A KEGG organism pathway
Organism: Rhodopseudomonas palustris BisB5 (Prokaryotes > Bacteria > Alphaproteobacteria > Rhodopseudomonas) (part 2 of 3)
Projected from a reference pathway through KEGG orthologs, so not all of it need apply to this organism.

Reaction sequence 19 (genes listed for only part of it):
Step 1: Chorismate <=> 4-Hydroxybenzoate. Reaction R01302. No gene is listed for this step.
Step 2: 4-Hydroxybenzoate + all-trans-Polyprenyl diphosphate <=> 4-Hydroxy-3-polyprenylbenzoate. all-trans-Polyprenyl diphosphate + 4-Hydroxybenzoate <=> 4-Hydroxy-3-polyprenylbenzoate + Diphosphate (R05000, EC 2.5.1.39). Catalysed by 4-hydroxybenzoate polyprenyltransferase: RPD_4114.
Step 3: 4-Hydroxy-3-polyprenylbenzoate <=> 2-Polyprenylphenol. 2-Polyprenylphenol + CO2 <=> 4-Hydroxy-3-polyprenylbenzoate (R04985, EC 4.1.1.98). Catalysed by 4-hydroxy-3-polyprenylbenzoate decarboxylase: RPD_4328; flavin prenyltransferase: RPD_4329.
Step 4: 2-Polyprenylphenol <=> 2-Polyprenyl-6-hydroxyphenol. 2-Polyprenylphenol + Prephenate + Acceptor <=> 2-Polyprenyl-6-hydroxyphenol + Phenylpyruvate + CO2 + Reduced acceptor (R13439, EC 1.97.1.15). Catalysed by 2-(all-trans-polyprenyl)phenol 6-hydroxylase (prephenate) UbiU: RPD_4326; 2-(all-trans-polyprenyl)phenol 6-hydroxylase (prephenate) UbiV: RPD_4325.
Step 5: 2-Polyprenyl-6-hydroxyphenol <=> 2-Polyprenyl-6-methoxyphenol. 2-Polyprenyl-6-hydroxyphenol + S-Adenosyl-L-methionine <=> 2-Polyprenyl-6-methoxyphenol + S-Adenosyl-L-homocysteine (R08769, EC 2.1.1.222). Catalysed by 2-polyprenyl-6-hydroxyphenyl methylase / 3-demethylubiquinone-9 3-methyltransferase: RPD_0100.
Step 6: 2-Polyprenyl-6-methoxyphenol <=> 2-Methoxy-6-all-trans-polyprenyl-1,4-benzoquinol. 2-Polyprenyl-6-methoxyphenol + Prephenate + Acceptor <=> 2-Methoxy-6-all-trans-polyprenyl-1,4-benzoquinol + Phenylpyruvate + CO2 + Reduced acceptor (R13440, EC 1.97.1.15). Catalysed by 2-(all-trans-polyprenyl)phenol 6-hydroxylase (prephenate) UbiU: RPD_4326; 2-(all-trans-polyprenyl)phenol 6-hydroxylase (prephenate) UbiV: RPD_4325.
Step 7: 2-Methoxy-6-all-trans-polyprenyl-1,4-benzoquinol <=> 5-Methoxy-2-methyl-3-(all-trans-polyprenyl)benzene-1,4-diol. S-Adenosyl-L-methionine + 2-Methoxy-6-all-trans-polyprenyl-1,4-benzoquinol <=> S-Adenosyl-L-homocysteine + 5-Methoxy-2-methyl-3-(all-trans-polyprenyl)benzene-1,4-diol (R09737, EC 2.1.1.201). Catalysed by demethylmenaquinone methyltransferase / 2-methoxy-6-polyprenyl-1,4-benzoquinol methylase: RPD_0211.
Step 8: 5-Methoxy-2-methyl-3-(all-trans-polyprenyl)benzene-1,4-diol <=> 3-Demethylubiquinol. 5-Methoxy-2-methyl-3-(all-trans-polyprenyl)benzene-1,4-diol + Prephenate + Acceptor <=> 3-Demethylubiquinol + Phenylpyruvate + CO2 + Reduced acceptor (R13441, EC 1.97.1.15). Catalysed by 2-(all-trans-polyprenyl)phenol 6-hydroxylase (prephenate) UbiU: RPD_4326; 2-(all-trans-polyprenyl)phenol 6-hydroxylase (prephenate) UbiV: RPD_4325.
Step 9: 3-Demethylubiquinol <=> Ubiquinol. S-Adenosyl-L-methionine + 3-Demethylubiquinol <=> S-Adenosyl-L-homocysteine + Ubiquinol (R12657, EC 2.1.1.64). Catalysed by 2-polyprenyl-6-hydroxyphenyl methylase / 3-demethylubiquinone-9 3-methyltransferase: RPD_0100.

Reaction sequence 20 (genes listed for only part of it):
Step 1: Ammonia <=> L-Glutamine. ATP + L-Glutamate + Ammonia <=> ADP + Orthophosphate + L-Glutamine (R00253, EC 6.3.1.2). Catalysed by glutamine synthetase: RPD_1385, RPD_2901.
Step 2: L-Glutamine <=> Carbamoyl phosphate. 2 ATP + L-Glutamine + HCO3- + H2O <=> 2 ADP + Orthophosphate + L-Glutamate + Carbamoyl phosphate (R00575, EC 6.3.5.5). Catalysed by carbamoyl-phosphate synthase large subunit: RPD_1457; carbamoyl-phosphate synthase small subunit: RPD_3986.
Step 3: Carbamoyl phosphate <=> L-Citrulline. Carbamoyl phosphate + L-Ornithine <=> Orthophosphate + L-Citrulline (R01398, EC 2.1.3.3). Catalysed by ornithine carbamoyltransferase: RPD_0896.
Step 4: L-Citrulline <=> N-(L-Arginino)succinate. ATP + L-Citrulline + L-Aspartate <=> AMP + Diphosphate + N-(L-Arginino)succinate (R01954, EC 6.3.4.5). Catalysed by argininosuccinate synthase: RPD_0713.
Step 5: N-(L-Arginino)succinate <=> L-Arginine. N-(L-Arginino)succinate <=> Fumarate + L-Arginine (R01086, EC 4.3.2.1). Catalysed by argininosuccinate lyase: RPD_0936.
Step 6: L-Arginine <=> CO2 + Ammonia. Reaction R13308. No gene is listed for this step.

Reaction sequence 21 (genes listed for only part of it):
Step 1: L-Valine <=> 3-Methyl-2-oxobutanoic acid. Reaction R01214 (RPD_1102, RPD_3886), as in step 5 of reaction sequence 1.
Step 2: 3-Methyl-2-oxobutanoic acid <=> 2-Dehydropantoate. 5,10-Methylenetetrahydrofolate + 3-Methyl-2-oxobutanoic acid + H2O <=> Tetrahydrofolate + 2-Dehydropantoate (R01226, EC 2.1.2.11). Catalysed by 3-methyl-2-oxobutanoate hydroxymethyltransferase: RPD_3008.
Step 3: 2-Dehydropantoate <=> (R)-Pantoate. (R)-Pantoate + NADP+ <=> 2-Dehydropantoate + NADPH + H+ (R02472, EC 1.1.1.169). Catalysed by 2-dehydropantoate 2-reductase: RPD_0603, RPD_0729, RPD_2023.
Step 4: New starting compound: L-Aspartate <=> beta-Alanine. Reaction R00489. No gene is listed for this step.
Step 5: (R)-Pantoate + beta-Alanine <=> Pantothenate. ATP + (R)-Pantoate + beta-Alanine <=> AMP + Diphosphate + Pantothenate (R02473, EC 6.3.2.1). Catalysed by pantoate--beta-alanine ligase: RPD_3063.

Reaction sequence 22:
Step 1: Dimethylallyl diphosphate + Isopentenyl diphosphate <=> Geranyl diphosphate. Dimethylallyl diphosphate + Isopentenyl diphosphate <=> Diphosphate + Geranyl diphosphate (R01658, EC 2.5.1.1). Catalysed by farnesyl diphosphate synthase: RPD_0313; geranylgeranyl diphosphate synthase, type II: RPD_3759.
Step 2: Geranyl diphosphate + Isopentenyl diphosphate <=> trans,trans-Farnesyl diphosphate. Geranyl diphosphate + Isopentenyl diphosphate <=> Diphosphate + trans,trans-Farnesyl diphosphate (R02003, EC 2.5.1.10). Catalysed by farnesyl diphosphate synthase: RPD_0313; geranylgeranyl diphosphate synthase, type II: RPD_3759.
Step 3: trans,trans-Farnesyl diphosphate + Isopentenyl diphosphate <=> Geranylgeranyl diphosphate. trans,trans-Farnesyl diphosphate + Isopentenyl diphosphate <=> Diphosphate + Geranylgeranyl diphosphate (R02061, EC 2.5.1.29). Catalysed by geranylgeranyl diphosphate synthase, type II: RPD_3759.

Further reactions:
- 3-Oxo-OPC8-CoA <=> OPC6-CoA. OPC6-CoA + Acetyl-CoA <=> CoA + 3-Oxo-OPC8-CoA (R07891, EC 2.3.1.16). Catalysed by acetyl-CoA acyltransferase: RPD_3551, RPD_3611.
- 3-Oxo-OPC6-CoA <=> OPC4-CoA. OPC4-CoA + Acetyl-CoA <=> CoA + 3-Oxo-OPC6-CoA (R07895, EC 2.3.1.16). Catalysed by acetyl-CoA acyltransferase: RPD_3551, RPD_3611.
- 3-Oxo-OPC4-CoA <=> (+)-7-Isojasmonic acid CoA. (+)-7-Isojasmonic acid CoA + Acetyl-CoA <=> CoA + 3-Oxo-OPC4-CoA (R07899, EC 2.3.1.16). Catalysed by acetyl-CoA acyltransferase: RPD_3551, RPD_3611.
- Acetyl-CoA <=> Acetoacetyl-CoA. 2 Acetyl-CoA <=> CoA + Acetoacetyl-CoA (R00238, EC 2.3.1.16, 2.3.1.9). Catalysed by acetyl-CoA C-acetyltransferase: RPD_0306, RPD_0805, RPD_1858, RPD_3105, RPD_3115, RPD_3306, RPD_3318, RPD_3551, RPD_3611, RPD_3991.
- trans-Anhydromevalonate 5-phosphate <=> Isopentenyl phosphate. trans-Anhydromevalonate 5-phosphate <=> Isopentenyl phosphate + CO2 (R12895, EC 4.1.1.126). Catalysed by flavin prenyltransferase: RPD_4329.
- Demethylmenaquinol <=> Menaquinol. Demethylmenaquinol + S-Adenosyl-L-methionine <=> Menaquinol + S-Adenosyl-L-homocysteine (R09736, EC 2.1.1.163). Catalysed by demethylmenaquinone methyltransferase / 2-methoxy-6-polyprenyl-1,4-benzoquinol methylase: RPD_0211.
- 2-Polyprenyl-6-methoxyphenol <=> 2-Methoxy-6-all-trans-polyprenyl-1,4-benzoquinol. 2-Polyprenyl-6-methoxyphenol + Oxygen <=> 2-Methoxy-6-all-trans-polyprenyl-1,4-benzoquinol + H2O (R12658, EC 1.14.13.-). Catalysed by 2-octaprenyl-6-methoxyphenol hydroxylase: RPD_0453, RPD_2629.
- D-Fructose 6-phosphate <=> D-Mannose 6-phosphate. D-Mannose 6-phosphate <=> D-Fructose 6-phosphate (R00772, EC 5.3.1.8). Catalysed by mannose-1-phosphate guanylyltransferase / mannose-6-phosphate isomerase: RPD_1618.
- D-Mannose 6-phosphate <=> D-Mannose 1-phosphate (R01818, EC 5.4.2.8). Catalysed by phosphomannomutase / phosphoglucomutase: RPD_1464.
- D-Mannose 1-phosphate <=> GDP-mannose. GTP + D-Mannose 1-phosphate <=> Diphosphate + GDP-mannose (R00885, EC 2.7.7.13). Catalysed by mannose-1-phosphate guanylyltransferase / mannose-6-phosphate isomerase: RPD_1618.
- Glycine <=> 5-Aminolevulinate. Succinyl-CoA + Glycine <=> 5-Aminolevulinate + CoA + CO2 (R00830, EC 2.3.1.37). Catalysed by 5-aminolevulinate synthase: RPD_0838, RPD_2301, RPD_3724.
- Anthraniloyl-CoA <=> 2-Methylquinolin-4-ol. Anthraniloyl-CoA + 2 Malonyl-CoA <=> 2-Methylquinolin-4-ol + 3 CO2 + 3 CoA (R12049, EC 2.3.1.-). Catalysed by acyl carrier protein: RPD_2978.
- Indoleglycerol phosphate <=> Indole. Indoleglycerol phosphate <=> Indole + D-Glyceraldehyde 3-phosphate (R02340, EC 4.2.1.20). Catalysed by tryptophan synthase alpha chain: RPD_0198; tryptophan synthase beta chain: RPD_0197; tryptophan synthase beta chain: RPD_1751.
- L-Methionine <=> S-Adenosyl-L-methionine. Orthophosphate + Diphosphate + S-Adenosyl-L-methionine <=> ATP + L-Methionine + H2O (R00177, EC 2.5.1.6). Catalysed by S-adenosylmethionine synthetase: RPD_1596.
- L-Tryptophan <=> Tryptamine. L-Tryptophan <=> Tryptamine + CO2 (R00685, EC 4.1.1.105, 4.1.1.28). Catalysed by aromatic-L-amino-acid/L-tryptophan decarboxylase: RPD_4177.
- gamma-Carotene <=> 1'-Hydroxy-gamma-carotene. gamma-Carotene + H2O <=> 1'-Hydroxy-gamma-carotene (R07516, EC 4.2.1.131). Catalysed by carotenoid 1,2-hydratase: RPD_3761.
- 1'-Hydroxy-1',2'-dihydro-beta,psi-caroten-4'-one <=> Thiothece-474. 1'-Hydroxy-1',2'-dihydro-beta,psi-caroten-4'-one + S-Adenosyl-L-methionine <=> Thiothece-474 + S-Adenosyl-L-homocysteine (R12753, EC 2.1.1.210). Catalysed by demethylspheroidene O-methyltransferase: RPD_3758.
- Prephenate <=> Phenylpyruvate. Prephenate <=> Phenylpyruvate + H2O + CO2 (R01373, EC 4.2.1.51). Catalysed by prephenate dehydratase: RPD_3538.
- Phenylpyruvate <=> L-Phenylalanine. L-Phenylalanine + 2-Oxoglutarate <=> Phenylpyruvate + L-Glutamate (R00694, EC 2.6.1.1, 2.6.1.9). Catalysed by aspartate aminotransferase: RPD_3925; histidinol-phosphate aminotransferase: RPD_4101.
- L-Arogenate <=> L-Tyrosine. L-Arogenate + NAD+ <=> L-Tyrosine + CO2 + NADH + H+ (R00732, EC 1.3.1.43). Catalysed by cyclohexadieny/prephenate dehydrogenase: RPD_4102.
- L-Arogenate <=> L-Phenylalanine. L-Arogenate <=> L-Phenylalanine + H2O + CO2 (R00691, EC 4.2.1.51). Catalysed by prephenate dehydratase: RPD_3538.
- L-Glutamate + L-Cysteine => gamma-L-Glutamyl-L-cysteine. ATP + L-Glutamate + L-Cysteine <=> ADP + Orthophosphate + gamma-L-Glutamyl-L-cysteine (R00894, EC 6.3.2.2). Catalysed by glutamate---cysteine ligase: RPD_0810.
- L-Histidine => Hercynine. L-Histidine + 3 S-Adenosyl-L-methionine + H+ <=> Hercynine + 3 S-Adenosyl-L-homocysteine (R01169, EC 2.1.1.44). Catalysed by L-histidine Nalpha-methyltransferase: RPD_1758.
- trans,trans-Farnesyl diphosphate <=> di-trans,poly-cis-Undecaprenyl diphosphate. trans,trans-Farnesyl diphosphate + 8 Isopentenyl diphosphate <=> di-trans,poly-cis-Undecaprenyl diphosphate + 8 Diphosphate (R06447, EC 2.5.1.31). Catalysed by undecaprenyl diphosphate synthase: RPD_0061, RPD_2853.
- trans,trans-Farnesyl diphosphate <=> all-trans-Octaprenyl diphosphate. trans,trans-Farnesyl diphosphate + 5 Isopentenyl diphosphate <=> all-trans-Octaprenyl diphosphate + 5 Diphosphate (R09248, EC 2.5.1.90). Catalysed by octaprenyl-diphosphate synthase: RPD_1214.
- Acyl-carrier protein + Malonyl-CoA <=> Malonyl-[acyl-carrier protein]. Malonyl-CoA + Acyl-carrier protein <=> CoA + Malonyl-[acyl-carrier protein] (R01626, EC 2.3.1.39). Catalysed by [acyl-carrier-protein] S-malonyltransferase: RPD_2983.
- Acetyl-CoA <=> Malonyl-CoA. ATP + Acetyl-CoA + HCO3- <=> ADP + Orthophosphate + Malonyl-CoA (R00742, EC 6.4.1.2). Catalysed by acetyl-CoA carboxylase, biotin carboxylase subunit: RPD_2431; acetyl-CoA carboxylase carboxyl transferase subunit alpha: RPD_0297; acetyl-CoA carboxylase carboxyl transferase subunit beta: RPD_0199; acetyl-CoA carboxylase biotin carboxyl carrier protein: RPD_2432.
- Acetaldehyde <=> Acetate. Acetaldehyde + NAD+ + H2O <=> Acetate + NADH + H+ (R00710, EC 1.2.1.3). Catalysed by aldehyde dehydrogenase (NAD+): RPD_2215.
- Acetate <=> Acetyl-CoA. ATP + Acetate + CoA <=> AMP + Diphosphate + Acetyl-CoA (R00235, EC 6.2.1.1). Catalysed by acetyl-CoA synthetase: RPD_0474, RPD_3103, RPD_3298, RPD_3984.
- Propanoyl-CoA + Acetyl-CoA <=> 2-Methylacetoacetyl-CoA. Propanoyl-CoA + Acetyl-CoA <=> CoA + 2-Methylacetoacetyl-CoA (R00927, EC 2.3.1.16). Catalysed by acetyl-CoA acyltransferase: RPD_3551, RPD_3611.
- cis-beta-D-Glucosyl-2-hydroxycinnamate <=> cis-2-Hydroxycinnamate. cis-beta-D-Glucosyl-2-hydroxycinnamate + H2O <=> cis-2-Hydroxycinnamate + D-Glucose (R04998, EC 3.2.1.21). Catalysed by beta-glucosidase: RPD_1840.
- Malonyl-CoA <=> Dodecanoyl-[acyl-carrier protein]. Malonyl-CoA + Acetyl-CoA <=> Dodecanoyl-[acyl-carrier protein] (R11671). Catalysed by 3-oxoacyl-[acyl-carrier protein] reductase: RPD_0269, RPD_1097, RPD_1500, RPD_2222, RPD_2979, RPD_3811, RPD_4365, RPD_4366; enoyl-[acyl-carrier protein] reductase I: RPD_0222, RPD_1126, RPD_1312; [acyl-carrier-protein] S-malonyltransferase: RPD_2983.
- 4-Hydroxybenzoyl-CoA <=> 4-Hydroxybenzoate. 4-Hydroxybenzoyl-CoA + H2O <=> 4-Hydroxybenzoate + CoA (R01301, EC 3.1.2.23). Catalysed by 4-hydroxybenzoyl-CoA thioesterase: RPD_1888.
- L-Aspartate <=> Oxaloacetate. L-Aspartate + 2-Oxoglutarate <=> Oxaloacetate + L-Glutamate (R00355, EC 2.6.1.1). Catalysed by aspartate aminotransferase: RPD_3925.
- Oxaloacetate <=> Phosphoenolpyruvate. ATP + Oxaloacetate <=> ADP + Phosphoenolpyruvate + CO2 (R00341, EC 4.1.1.49). Catalysed by phosphoenolpyruvate carboxykinase (ATP): RPD_0365.
- Pyruvate <=> Phosphoenolpyruvate. ATP + Pyruvate <=> ADP + Phosphoenolpyruvate (R00200, EC 2.7.1.40). Catalysed by pyruvate kinase: RPD_1402, RPD_2327.
- Pyruvate <=> Acetyl-CoA. Pyruvate + CoA + NAD+ <=> Acetyl-CoA + CO2 + NADH + H+ (R00209, EC 1.2.1.104). Catalysed by pyruvate dehydrogenase E1 component subunit alpha: RPD_2812; pyruvate dehydrogenase E1 component subunit beta: RPD_2811; pyruvate dehydrogenase E1 component: RPD_2214; dihydrolipoyl dehydrogenase: RPD_0550, RPD_2807; pyruvate dehydrogenase E2 component (dihydrolipoyllysine-residue acetyltransferase): RPD_2809.
- Pyruvate <=> Acetyl-CoA. 2 Reduced ferredoxin + Acetyl-CoA + CO2 + 2 H+ <=> 2 Oxidized ferredoxin + Pyruvate + CoA (R01196, EC 1.2.7.1, 1.2.7.11). Catalysed by 2-oxoglutarate/2-oxoacid ferredoxin oxidoreductase subunit alpha: RPD_1532, RPD_4011; 2-oxoglutarate/2-oxoacid ferredoxin oxidoreductase subunit beta: RPD_1531, RPD_4010; pyruvate-ferredoxin/flavodoxin oxidoreductase: RPD_0959.
- 4-Coumarate <=> 4-Hydroxystyrene. 4-Coumarate <=> 4-Hydroxystyrene + CO2 (R02952, EC 4.1.1.102). Catalysed by flavin prenyltransferase: RPD_4329.
- Sinapyl alcohol <=> Syringyl lignin (R03919, EC 1.11.1.21). Catalysed by catalase-peroxidase: RPD_0223.
- 3,4-Dihydroxy-L-phenylalanine <=> Dopamine. 3,4-Dihydroxy-L-phenylalanine <=> Dopamine + CO2 (R02080, EC 4.1.1.28). Catalysed by aromatic-L-amino-acid/L-tryptophan decarboxylase: RPD_4177.
- Dopamine <=> 3,4-Dihydroxyphenylacetaldehyde. Dopamine + H2O + Oxygen <=> 3,4-Dihydroxyphenylacetaldehyde + Ammonia + Hydrogen peroxide (R04300, EC 1.4.3.4). Catalysed by monoamine oxidase: RPD_0698.
- L-Tyrosine <=> 3-(4-Hydroxyphenyl)pyruvate. L-Tyrosine + 2-Oxoglutarate <=> 3-(4-Hydroxyphenyl)pyruvate + L-Glutamate (R00734, EC 2.6.1.1, 2.6.1.9). Catalysed by aspartate aminotransferase: RPD_3925; histidinol-phosphate aminotransferase: RPD_4101.
- L-Tyrosine <=> Tyramine. L-Tyrosine <=> Tyramine + CO2 (R00736, EC 4.1.1.28). Catalysed by aromatic-L-amino-acid/L-tryptophan decarboxylase: RPD_4177.
- Coniferyl alcohol <=> Guaiacyl lignin (R02596, EC 1.11.1.21). Catalysed by catalase-peroxidase: RPD_0223.
- 4-Coumaryl alcohol <=> p-Hydroxyphenyl lignin (R04007, EC 1.11.1.21). Catalysed by catalase-peroxidase: RPD_0223.
- Geranylgeranyl diphosphate <=> Phytyl diphosphate. Geranylgeranyl diphosphate + 3 H+ + 3 NADPH <=> Phytyl diphosphate + 3 NADP+ (R02063, EC 1.3.1.83). Catalysed by geranylgeranyl diphosphate/geranylgeranyl-bacteriochlorophyllide a reductase: RPD_3745.
- all-trans-Neurosporene <=> Chloroxanthin. all-trans-Neurosporene + H2O <=> Chloroxanthin (R07532, EC 4.2.1.131). Catalysed by carotenoid 1,2-hydratase: RPD_3761.
- Chloroxanthin <=> 3,4-Dihydrospheroidene. Chloroxanthin + S-Adenosyl-L-methionine <=> 3,4-Dihydrospheroidene + S-Adenosyl-L-homocysteine (R07533, EC 2.1.1.210). Catalysed by demethylspheroidene O-methyltransferase: RPD_3758.
- Chloroxanthin <=> Demethylspheroidene (R07534, EC 1.3.99.27). Catalysed by 1-hydroxycarotenoid 3,4-desaturase: RPD_3760.
- Demethylspheroidene <=> Spheroidene. Demethylspheroidene + S-Adenosyl-L-methionine <=> Spheroidene + S-Adenosyl-L-homocysteine (R07535, EC 2.1.1.210). Catalysed by demethylspheroidene O-methyltransferase: RPD_3758.
- Spheroidene <=> Hydroxyspheroidene. Spheroidene + H2O <=> Hydroxyspheroidene (R07536, EC 4.2.1.131). Catalysed by carotenoid 1,2-hydratase: RPD_3761.
- Spheroidenone <=> Hydroxyspheroidenone. Spheroidenone + H2O <=> Hydroxyspheroidenone (R07539, EC 4.2.1.131). Catalysed by carotenoid 1,2-hydratase: RPD_3761.
- Dimethylallyl diphosphate <=> tRNA containing 6-isopentenyladenosine. Dimethylallyl diphosphate + tRNA adenine <=> Diphosphate + tRNA containing 6-isopentenyladenosine (R01122, EC 2.5.1.75). Catalysed by tRNA dimethylallyltransferase: RPD_2097.
- Dimethylallyl diphosphate <=> 1-Hydroxy-2-methyl-2-butenyl 4-diphosphate. Dimethylallyl diphosphate + 2 Oxidized ferredoxin + H2O <=> 1-Hydroxy-2-methyl-2-butenyl 4-diphosphate + 2 Reduced ferredoxin + 2 H+ (R08210, EC 1.17.7.4). Catalysed by 4-hydroxy-3-methylbut-2-en-1-yl diphosphate reductase: RPD_3570, RPD_4030.
- Menaquinone <=> Menaquinol. Menaquinone + H+ + NADH <=> Menaquinol + NAD+ (R02964, EC 1.6.5.2). Catalysed by NAD(P)H dehydrogenase (quinone): RPD_4352.
- Phylloquinol <=> Phylloquinone. Phylloquinone + NADH + H+ <=> Phylloquinol + NAD+ (R03816, EC 1.6.5.2). Catalysed by NAD(P)H dehydrogenase (quinone): RPD_4352.
- Diacetyl <=> (S)-Acetoin. Diacetyl + NADH + H+ <=> (S)-Acetoin + NAD+ (R09078, EC 1.1.1.304). Catalysed by meso-butanediol dehydrogenase / (S,S)-butanediol dehydrogenase / diacetyl reductase: RPD_0352.
- 2-Oxoglutarate <=> Succinyl-CoA. 2 Reduced ferredoxin + Succinyl-CoA + CO2 + 2 H+ <=> 2 Oxidized ferredoxin + 2-Oxoglutarate + CoA (R01197, EC 1.2.7.11, 1.2.7.3). Catalysed by 2-oxoglutarate/2-oxoacid ferredoxin oxidoreductase subunit alpha: RPD_1532, RPD_4011; 2-oxoglutarate/2-oxoacid ferredoxin oxidoreductase subunit beta: RPD_1531, RPD_4010; 2-oxoglutarate ferredoxin oxidoreductase subunit gamma: RPD_4009.
- 2-Oxoglutarate <=> Succinyl-CoA. 2-Oxoglutarate + CoA + NAD+ <=> Succinyl-CoA + CO2 + NADH + H+ (R08549, EC 1.2.1.105). Catalysed by 2-oxoglutarate dehydrogenase E1 component: RPD_0544; dihydrolipoyl dehydrogenase: RPD_0550, RPD_2807; 2-oxoglutarate dehydrogenase E2 component (dihydrolipoamide succinyltransferase): RPD_0545.
- L-Glutamate <=> 2-Oxoglutarate. 2 L-Glutamate + NADP+ <=> L-Glutamine + 2-Oxoglutarate + NADPH + H+ (R00114, EC 1.4.1.13). Catalysed by glutamate synthase (NADPH) large chain: RPD_0875; glutamate synthase (NADPH) small chain: RPD_0876, RPD_0958.
- L-Glutamate <=> L-Glutamyl 5-phosphate. ATP + L-Glutamate <=> ADP + L-Glutamyl 5-phosphate (R00239, EC 2.7.2.11). Catalysed by glutamate 5-kinase: RPD_0574.
- L-Glutamate <=> N-Acetyl-L-glutamate. Acetyl-CoA + L-Glutamate <=> CoA + N-Acetyl-L-glutamate (R00259, EC 2.3.1.1). Catalysed by glutamate N-acetyltransferase / amino-acid N-acetyltransferase: RPD_0111.
- N-Acetyl-L-glutamate <=> N-Acetyl-L-glutamate 5-phosphate. ATP + N-Acetyl-L-glutamate <=> ADP + N-Acetyl-L-glutamate 5-phosphate (R02649, EC 2.7.2.8). Catalysed by acetylglutamate kinase: RPD_0072.
- Uroporphyrinogen I <=> Coproporphyrinogen I. Uroporphyrinogen I <=> Coproporphyrinogen I + 4 CO2 (R04972, EC 4.1.1.37). Catalysed by uroporphyrinogen decarboxylase: RPD_3769.
- Protoporphyrin <=> Magnesium protoporphyrin. ATP + Protoporphyrin + Magnesium cation + H2O <=> ADP + Orthophosphate + Magnesium protoporphyrin + 2 H+ (R03877, EC 6.6.1.1). Catalysed by magnesium chelatase subunit H: RPD_3734; magnesium chelatase subunit D: RPD_3770; magnesium chelatase subunit I: RPD_3771.
- Magnesium protoporphyrin <=> Magnesium protoporphyrin monomethyl ester. S-Adenosyl-L-methionine + Magnesium protoporphyrin <=> S-Adenosyl-L-homocysteine + Magnesium protoporphyrin monomethyl ester (R04237, EC 2.1.1.11). Catalysed by magnesium-protoporphyrin O-methyltransferase: RPD_3732.
- Magnesium protoporphyrin monomethyl ester <=> 13(1)-Hydroxy-magnesium-protoporphyrin IX 13-monomethyl ester. Magnesium protoporphyrin monomethyl ester + NADPH + H+ + Oxygen <=> 13(1)-Hydroxy-magnesium-protoporphyrin IX 13-monomethyl ester + NADP+ + H2O (R06265, EC 1.14.13.81). Catalysed by magnesium-protoporphyrin IX monomethyl ester (oxidative) cyclase: RPD_3726.
- 13(1)-Hydroxy-magnesium-protoporphyrin IX 13-monomethyl ester <=> 13(1)-Oxo-magnesium-protoporphyrin IX 13-monomethyl ester. 13(1)-Hydroxy-magnesium-protoporphyrin IX 13-monomethyl ester + NADPH + H+ + Oxygen <=> 13(1)-Oxo-magnesium-protoporphyrin IX 13-monomethyl ester + NADP+ + 2 H2O (R06266, EC 1.14.13.81). Catalysed by magnesium-protoporphyrin IX monomethyl ester (oxidative) cyclase: RPD_3726.
- 13(1)-Oxo-magnesium-protoporphyrin IX 13-monomethyl ester <=> Divinylprotochlorophyllide. 13(1)-Oxo-magnesium-protoporphyrin IX 13-monomethyl ester + NADPH + H+ + Oxygen <=> Divinylprotochlorophyllide + NADP+ + 2 H2O (R06267, EC 1.14.13.81). Catalysed by magnesium-protoporphyrin IX monomethyl ester (oxidative) cyclase: RPD_3726.
- 13(1)-Oxo-magnesium-protoporphyrin IX 13-monomethyl ester <=> Divinylprotochlorophyllide. 13(1)-Oxo-magnesium-protoporphyrin IX 13-monomethyl ester + S-Adenosyl-L-methionine <=> Divinylprotochlorophyllide + 5'-Deoxyadenosine + L-Methionine (R06270, EC 1.21.98.3). Catalysed by anaerobic magnesium-protoporphyrin IX monomethyl ester cyclase: RPD_0062, RPD_1487.
- 13(1)-Hydroxy-magnesium-protoporphyrin IX 13-monomethyl ester <=> 13(1)-Oxo-magnesium-protoporphyrin IX 13-monomethyl ester. 13(1)-Hydroxy-magnesium-protoporphyrin IX 13-monomethyl ester + S-Adenosyl-L-methionine <=> 13(1)-Oxo-magnesium-protoporphyrin IX 13-monomethyl ester + 5'-Deoxyadenosine + L-Methionine (R06269, EC 1.21.98.3). Catalysed by anaerobic magnesium-protoporphyrin IX monomethyl ester cyclase: RPD_0062, RPD_1487.
- Magnesium protoporphyrin monomethyl ester <=> 13(1)-Hydroxy-magnesium-protoporphyrin IX 13-monomethyl ester. Magnesium protoporphyrin monomethyl ester + S-Adenosyl-L-methionine + H2O <=> 13(1)-Hydroxy-magnesium-protoporphyrin IX 13-monomethyl ester + 5'-Deoxyadenosine + L-Methionine (R06268, EC 1.21.98.3). Catalysed by anaerobic magnesium-protoporphyrin IX monomethyl ester cyclase: RPD_0062, RPD_1487.
- Heme <=> Heme O. Heme + H2O + trans,trans-Farnesyl diphosphate <=> Heme O + Diphosphate (R07411, EC 2.5.1.141). Catalysed by heme o synthase: RPD_0816.
- Heme O <=> Heme A. Heme O + H2O + 2 Acceptor <=> Heme A + 2 Reduced acceptor (R07412, EC 1.17.99.9). Catalysed by heme a synthase: RPD_2701.
- Heme <=> Biliverdin. Heme + 6 Reduced ferredoxin + 3 Oxygen + 6 H+ <=> Biliverdin + Fe2+ + CO + 6 Oxidized ferredoxin + 3 H2O (R11579, EC 1.14.15.20). Catalysed by heme oxygenase (biliverdin-producing, ferredoxin): RPD_3739.
- Heme <=> Biliverdin-IX-delta. Heme + 3 Reduced acceptor + 3 Oxygen <=> Biliverdin-IX-delta + CO + Fe2+ + 3 Acceptor + 3 H2O (R11816, EC 1.14.99.58). Catalysed by heme oxygenase (biliverdin-IX-beta and delta-forming): RPD_0366.
- 3-Phospho-D-glycerate <=> 3-Phospho-D-glyceroyl phosphate. ATP + 3-Phospho-D-glycerate <=> ADP + 3-Phospho-D-glyceroyl phosphate (R01512, EC 2.7.2.3). Catalysed by phosphoglycerate kinase: RPD_4314.
- 3-Phospho-D-glycerate <=> 3-Phosphonooxypyruvate. 3-Phospho-D-glycerate + NAD+ <=> 3-Phosphonooxypyruvate + NADH + H+ (R01513, EC 1.1.1.95). Catalysed by D-3-phosphoglycerate dehydrogenase / 2-oxoglutarate reductase: RPD_3905, RPD_4078.
- L-Serine <=> Pyruvate. L-Serine <=> Pyruvate + Ammonia (R00220, EC 4.3.1.19). Catalysed by threonine dehydratase: RPD_1632, RPD_2099.
- L-Serine <=> O-Phospho-L-serine. O-Phospho-L-serine + H2O <=> L-Serine + Orthophosphate (R00582, EC 3.1.3.3). Catalysed by phosphoserine phosphatase: RPD_2096.
- O-Phospho-L-serine <=> 3-Phosphonooxypyruvate. O-Phospho-L-serine + 2-Oxoglutarate <=> 3-Phosphonooxypyruvate + L-Glutamate (R04173, EC 2.6.1.52). Catalysed by phosphoserine aminotransferase: RPD_3906.
- L-Serine <=> L-Cysteine. L-Serine + Hydrogen sulfide <=> L-Cysteine + H2O (R00891, EC 4.2.1.22). Catalysed by cystathionine beta-synthase: RPD_4194.
- L-Serine <=> L-Cystathionine. L-Serine + L-Homocysteine <=> L-Cystathionine + H2O (R01290, EC 4.2.1.22). Catalysed by cystathionine beta-synthase: RPD_4194.
- L-Cystathionine <=> L-Homocysteine. L-Cystathionine + H2O <=> L-Homocysteine + Ammonia + Pyruvate (R01286, EC 4.4.1.13). Catalysed by cysteine-S-conjugate beta-lyase: RPD_2557.
- L-Homocysteine <=> L-Methionine. 5-Methyltetrahydrofolate + L-Homocysteine <=> Tetrahydrofolate + L-Methionine (R00946, EC 2.1.1.13). Catalysed by 5-methyltetrahydrofolate--homocysteine methyltransferase: RPD_3541.
- 2-(2'-Methylthio)ethylmalic acid <=> 3-(2'-Methylthio)ethylmalic acid (R08620, EC 4.2.1.170). Catalysed by 3-isopropylmalate/(R)-2-methylmalate dehydratase large subunit: RPD_0504.
- 2-Oxo-5-methylthiopentanoic acid <=> Homomethionine. 2-Oxo-5-methylthiopentanoic acid + L-Amino acid <=> Homomethionine + 2-Oxo acid (R08622, EC 2.6.1.-). Catalysed by branched-chain amino acid aminotransferase: RPD_1102, RPD_3886.
- L-Homocysteine <=> L-Methionine. 5-Methyltetrahydropteroyltri-L-glutamate + L-Homocysteine <=> Tetrahydropteroyltri-L-glutamate + L-Methionine (R04405, EC 2.1.1.14). Catalysed by 5-methyltetrahydropteroyltriglutamate--homocysteine methyltransferase: RPD_2245.
- D-Glycerate <=> 2-Phospho-D-glycerate. D-Glycerate + ATP <=> 2-Phospho-D-glycerate + ADP (R08572, EC 2.7.1.165). Catalysed by glycerate 2-kinase: RPD_1897.
- 2-Phospho-D-glycerate <=> Phosphoenolpyruvate. 2-Phospho-D-glycerate <=> Phosphoenolpyruvate + H2O (R00658, EC 4.2.1.11). Catalysed by enolase 1/2/3: RPD_2816.
- 2-Phospho-D-glycerate <=> 3-Phospho-D-glycerate (R01518, EC 5.4.2.12). Catalysed by 2,3-bisphosphoglycerate-independent phosphoglycerate mutase: RPD_0384.
- Ammonia <=> L-Glutamine. L-Glutamine + H2O <=> L-Glutamate + Ammonia (R00256, EC 3.5.1.2, 6.3.5.5). Catalysed by glutaminase: RPD_1383; carbamoyl-phosphate synthase large subunit: RPD_1457; carbamoyl-phosphate synthase small subunit: RPD_3986; phosphoribosylformylglycinamidine synthase subunit PurQ / glutaminase: RPD_1749.
- L-Proline <=> (S)-1-Pyrroline-5-carboxylate. L-Proline + NAD+ <=> (S)-1-Pyrroline-5-carboxylate + NADH + H+ (R01248, EC 1.5.1.2). Catalysed by pyrroline-5-carboxylate reductase: RPD_3882.
- L-Proline <=> (S)-1-Pyrroline-5-carboxylate. L-Proline + NADP+ <=> (S)-1-Pyrroline-5-carboxylate + NADPH + H+ (R01251, EC 1.5.1.2). Catalysed by pyrroline-5-carboxylate reductase: RPD_3882.
- L-Proline <=> (S)-1-Pyrroline-5-carboxylate. L-Proline + Quinone <=> (S)-1-Pyrroline-5-carboxylate + Hydroquinone (R01253, EC 1.5.5.2). Catalysed by RHH-type transcriptional regulator, proline utilization regulon repressor / proline dehydrogenase / delta 1-pyrroline-5-carboxylate dehydrogenase: RPD_3707.
- ATP + Glycerol <=> ADP + sn-Glycerol 3-phosphate (R00847, EC 2.7.1.30). Catalysed by glycerol kinase: RPD_1037, RPD_3544.
- Links D-Glyceraldehyde and D-Glycerate. D-Glyceraldehyde + NAD+ + H2O <=> D-Glycerate + NADH + H+ (R01752, EC 1.2.1.3). Catalysed by aldehyde dehydrogenase (NAD+): RPD_2215.
- CDP-diacylglycerol <=> Phosphatidylserine. CDP-diacylglycerol + L-Serine <=> CMP + Phosphatidylserine (R01800, EC 2.7.8.8). Catalysed by CDP-diacylglycerol---serine O-phosphatidyltransferase: RPD_2076.
- Phosphatidylserine <=> Phosphatidylethanolamine. Phosphatidylserine <=> Phosphatidylethanolamine + CO2 (R02055, EC 4.1.1.65). Catalysed by phosphatidylserine decarboxylase: RPD_2075.
- Phosphatidate <=> CDP-diacylglycerol. CTP + Phosphatidate <=> Diphosphate + CDP-diacylglycerol (R01799, EC 2.7.7.41). Catalysed by phosphatidate cytidylyltransferase: RPD_2852.
- CDP-diacylglycerol <=> Phosphatidylcholine. CDP-diacylglycerol + Choline <=> CMP + Phosphatidylcholine (R05794, EC 2.7.8.24). Catalysed by phosphatidylcholine synthase: RPD_2630.
- Phosphatidate <=> 1-Acyl-sn-glycerol 3-phosphate. Phosphatidate + CoA <=> 1-Acyl-sn-glycerol 3-phosphate + Acyl-CoA (R02241, EC 2.3.1.51). Catalysed by 1-acyl-sn-glycerol-3-phosphate acyltransferase: RPD_0946.
- 1,2-Diacyl-sn-glycerol <=> Phosphatidate. ATP + 1,2-Diacyl-sn-glycerol <=> ADP + Phosphatidate (R02240, EC 2.7.1.107). Catalysed by diacylglycerol kinase (ATP): RPD_2059.
- Phosphatidylethanolamine <=> Phosphatidyl-N-methylethanolamine. S-Adenosyl-L-methionine + Phosphatidylethanolamine <=> S-Adenosyl-L-homocysteine + Phosphatidyl-N-methylethanolamine (R02056, EC 2.1.1.17). Catalysed by phosphatidylethanolamine/phosphatidyl-N-methylethanolamine N-methyltransferase: RPD_0389, RPD_3961.
- Phosphatidyl-N-methylethanolamine <=> Phosphatidyl-N-dimethylethanolamine. S-Adenosyl-L-methionine + Phosphatidyl-N-methylethanolamine <=> S-Adenosyl-L-homocysteine + Phosphatidyl-N-dimethylethanolamine (R03424, EC 2.1.1.71). Catalysed by phosphatidylethanolamine/phosphatidyl-N-methylethanolamine N-methyltransferase: RPD_0389, RPD_3961.

This pathway is Biosynthesis of secondary metabolites - Rhodopseudomonas palustris BisB5.
KEGG pathway rpd01110
